Reactions with no subsystem in Komagataella phaffii GS115 (part 52 of 128)
Subsystem of pcSecPichia (edkerk/pcSecYeastSpecies), a genome-scale metabolic model of Komagataella phaffii GS115. It holds 18061 reactions and 849 genes.

8662. PAS_chr2-2_0114_cycle_accumulation
   PAS_chr2-2_0114_misf → PAS_chr2-2_0114_misf2  (endoplasmic reticulum)

8663. PAS chr2-2 0114 cycle accumulation sec acc kar2p complex (PAS_chr2-2_0114_cycle_accumulation_sec_acc_Kar2p_complex)
   90 ATP + 90 H2O + PAS_chr2-2_0114_misf2 → 90 ADP + 90 Phosphate + 90 H+ + PAS_chr2-2_0114_misfolding_acc  (endoplasmic reticulum)

8664. PAS chr2-2 0114 ERAD sec Dsk2p Rad23p Uba1p complex (PAS_chr2-2_0114_ERAD7C_sec_Dsk2p_Rad23p_Uba1p_complex)
   PAS_chr2-2_0114_misf_G6 → PAS_chr2-2_0114_misfolding  (cytoplasm)

8665. PAS_chr2-2_0114_degradation_misfolding_c
   PAS_chr2-2_0114_misfolding → PAS_chr2-2_0114_subunit  (cytoplasm)

8666. r_PAS_chr2-2_0114_subunit_degradation
   462 H2O + 462 ATP + PAS_chr2-2_0114_subunit → 462 H+ + 462 Phosphate + 16 L-Glutamine + 15 L-Glutamate + 462 ADP + 5 L-Methionine + 19 L-Serine + 17 L-Alanine + 13 L-Aspartate + 21 Glycine + 19 L-Asparagine + 23 L-Arginine + 13 L-Tryptophan + 26 L-Phenylalanine + 22 L-Lysine + 19 L-Tyrosine + 18 L-Threonine + 11 L-Cysteine + 39 L-Leucine + 7 L-Histidine + 20 L-Valine + 12 L-Proline + 22 L-Isoleucine  (cytoplasm)

8667. PAS_chr2-2_0114_COPII_TransM_ERGL1B_sec_Sec12p_Sar1p_Sec23p_Sec24p_Bet1p_Bos1p_complex Pre budding complex forming for soluble proteins (PAS_chr2-2_0114_COPII_TransM_ERGL1B_sec_Sec12p_Sar1p_Sec23p_Sec24p_Bet1p_Bos1p_complex)
   H2O + GTP + PAS_chr2-2_0114 → Phosphate + H+ + GDP + PAS_chr2-2_0114_COP_coated  (endoplasmic reticulum)

8668. PAS_chr2-2_0114_COPII_TransM_ERGL1B_sec_Sec12p_Sar1p_Shl23p_Lst1p_Bet1p_Bos1p_complex Pre budding complex forming for soluble proteins (PAS_chr2-2_0114_COPII_TransM_ERGL1B_sec_Sec12p_Sar1p_Shl23p_Lst1p_Bet1p_Bos1p_complex)
   H2O + GTP + PAS_chr2-2_0114 → Phosphate + H+ + GDP + PAS_chr2-2_0114_COP_coated  (endoplasmic reticulum)

8669. PAS_chr2-2_0114 Mature (PAS_chr2-2_0114_Mature)
   PAS_chr2-2_0114 → PAS_chr2-2_0114_mature  (Golgi)

8670. PAS_chr2-2_0180_degradation_misfolding_c
   PAS_chr2-2_0180_misfolding → PAS_chr2-2_0180_subunit  (cytoplasm)

8671. r_PAS_chr2-2_0180_subunit_degradation
   196 H2O + 196 ATP + PAS_chr2-2_0180_subunit → 196 H+ + 196 Phosphate + 10 L-Glutamine + 6 L-Glutamate + 196 ADP + 5 L-Methionine + 13 L-Serine + 6 L-Alanine + 4 L-Aspartate + 9 Glycine + 12 L-Asparagine + 2 L-Arginine + 7 L-Phenylalanine + 9 L-Lysine + 8 L-Tyrosine + 11 L-Threonine + L-Cysteine + 19 L-Leucine + 3 L-Histidine + 9 L-Valine + 6 L-Proline + 12 L-Isoleucine  (cytoplasm)

8672. PAS chr2-2 0180 M8 GLNG Golgi N linked glycosylation I sec Och1p complex (PAS_chr2-2_0180_GLNG_Golgi_N_linked_glycosylation_I_sec_Och1p_complex)
   GDP-D-mannose + PAS_chr2-2_0180_M8 → GDP + PAS_chr2-2_0180_M8_GNG_G1  (Golgi)

8673. PAS chr2-2 0180 M8 GLNG Golgi N linked glycosylation II sec MPOLI complex (PAS_chr2-2_0180_GLNG_Golgi_N_linked_glycosylation_II_sec_MPOLI_complex)
   1.8 GDP-D-mannose + PAS_chr2-2_0180_M8_GNG_G1 → 1.8 GDP + PAS_chr2-2_0180_M8_GNG_G2  (Golgi)

8674. PAS chr2-2 0180 M8 GLNG Golgi N linked glycosylation III sec MPoLII complex (PAS_chr2-2_0180_GLNG_Golgi_N_linked_glycosylation_III_sec_MPoLII_complex)
   6 GDP-D-mannose + PAS_chr2-2_0180_M8_GNG_G2 → 6 GDP + PAS_chr2-2_0180_M8_GNG_G3  (Golgi)

8675. PAS chr2-2 0180 M8 GLNG Golgi N linked glycosylation II sec Mnn2pA complex (PAS_chr2-2_0180_GLNG_Golgi_N_linked_glycosylation_II_sec_Mnn2pA_complex)
   0.2 GDP-D-mannose + PAS_chr2-2_0180_M8_GNG_G3 → 0.2 GDP + PAS_chr2-2_0180_M8_GNG_G4  (Golgi)

8676. PAS_chr2-2_0180_M8_GNG_G4 Mature (PAS_chr2-2_0180_Mature)
   PAS_chr2-2_0180_M8_GNG_G4 → PAS_chr2-2_0180_M8_GNG_G4_mature  (Golgi)

8677. PAS chr2-2 0180 M8 GLNG Golgi N linked glycosylation II sec Mnn2pB complex (PAS_chr2-2_0180_GLNG_Golgi_N_linked_glycosylation_II_sec_Mnn2pB_complex)
   0.2 GDP-D-mannose + PAS_chr2-2_0180_M8_GNG_G3 → 0.2 GDP + PAS_chr2-2_0180_M8_GNG_G4  (Golgi)

8678. PAS chr2-2 0180 M8 GLNG Golgi N linked glycosylation II sec Mnn2pC complex (PAS_chr2-2_0180_GLNG_Golgi_N_linked_glycosylation_II_sec_Mnn2pC_complex)
   0.2 GDP-D-mannose + PAS_chr2-2_0180_M8_GNG_G3 → 0.2 GDP + PAS_chr2-2_0180_M8_GNG_G4  (Golgi)

8679. PAS_chr2-2_0180_M8_GNG_G4_mature_GLER3_final demand (PAS_chr2-2_0180_GLER3_Final_demand)
   PAS_chr2-2_0180_mature → PAS_chr2-2_0180_folding  (endoplasmic reticulum)

8680. PAS chr2-2 0185 ERAD misfold sec Kar2p complex (PAS_chr2-2_0185_misfold_ERAD_sec_Kar2p_complex)
   9 ATP + 9 H2O + PAS_chr2-2_0185 → 9 ADP + 9 Phosphate + 9 H+ + PAS_chr2-2_0185_misf  (endoplasmic reticulum)

8681. PAS_chr2-2_0185_ERAD2B
   PAS_chr2-2_0185_misf → PAS_chr2-2_0185_misf_G1  (endoplasmic reticulum)

8682. PAS_chr2-2_0185_ER no real function3 (PAS_chr2-2_0185_ERAD3B)
   PAS_chr2-2_0185_misf_G1 → PAS_chr2-2_0185_misf_G2  (endoplasmic reticulum)

8683. PAS_chr2-2_0185_ER no real function4 (PAS_chr2-2_0185_ERAD4B)
   PAS_chr2-2_0185_misf_G2 → PAS_chr2-2_0185_misf_G3  (endoplasmic reticulum)

8684. PAS chr2-2 0185 GPImisfoldII (PAS_chr2-2_0185_ERAD5B)
   PAS_chr2-2_0185_misf_G3 → PAS_chr2-2_0185_misf_G4  (endoplasmic reticulum)

8685. PAS chr2-2 0185 sec Ubc6p Ubc7p Hrd1p Hrd3p Der1p complex (PAS_chr2-2_0185_ERADM_sec_Ubc6p_Ubc7p_Hrd1p_Hrd3p_Der1p_complex)
   PAS_chr2-2_0185_misf_G4 → PAS_chr2-2_0185_misf_G5  (endoplasmic reticulum)

8686. PAS_chr2-2_0185_ERADM2_sec_Ubc6p_Ubc7p_Doa10p_complex
   PAS_chr2-2_0185_misf_G4 → PAS_chr2-2_0185_misf_G5  (endoplasmic reticulum)

8687. PAS_chr2-2_0185_cycle_accumulation
   PAS_chr2-2_0185_misf → PAS_chr2-2_0185_misf2  (endoplasmic reticulum)

8688. PAS chr2-2 0185 cycle accumulation sec acc kar2p complex (PAS_chr2-2_0185_cycle_accumulation_sec_acc_Kar2p_complex)
   90 ATP + 90 H2O + PAS_chr2-2_0185_misf2 → 90 ADP + 90 Phosphate + 90 H+ + PAS_chr2-2_0185_misfolding_acc  (endoplasmic reticulum)

8689. PAS chr2-2 0185 ERAD sec Dsk2p Rad23p Uba1p complex (PAS_chr2-2_0185_ERAD7C_sec_Dsk2p_Rad23p_Uba1p_complex)
   PAS_chr2-2_0185_misf_G6 → PAS_chr2-2_0185_misfolding  (cytoplasm)

8690. PAS_chr2-2_0185_degradation_misfolding_c
   PAS_chr2-2_0185_misfolding → PAS_chr2-2_0185_subunit  (cytoplasm)

8691. r_PAS_chr2-2_0185_subunit_degradation
   427 H2O + 427 ATP + PAS_chr2-2_0185_subunit → 427 H+ + 427 Phosphate + 12 L-Glutamine + 23 L-Glutamate + 427 ADP + 8 L-Methionine + 23 L-Serine + 17 L-Alanine + 19 L-Aspartate + 18 Glycine + 16 L-Asparagine + 16 L-Arginine + 17 L-Tryptophan + 16 L-Phenylalanine + 23 L-Lysine + 16 L-Tyrosine + 14 L-Threonine + 5 L-Cysteine + 29 L-Leucine + 11 L-Histidine + 17 L-Valine + 15 L-Proline + 15 L-Isoleucine  (cytoplasm)

8692. PAS_chr2-2_0185_COPII_TransM_ERGL1B_sec_Sec12p_Sar1p_Sec23p_Sec24p_Bet1p_Bos1p_complex Pre budding complex forming for soluble proteins (PAS_chr2-2_0185_COPII_TransM_ERGL1B_sec_Sec12p_Sar1p_Sec23p_Sec24p_Bet1p_Bos1p_complex)
   H2O + GTP + PAS_chr2-2_0185 → Phosphate + H+ + GDP + PAS_chr2-2_0185_COP_coated  (endoplasmic reticulum)

8693. PAS_chr2-2_0185_COPII_TransM_ERGL1B_sec_Sec12p_Sar1p_Shl23p_Lst1p_Bet1p_Bos1p_complex Pre budding complex forming for soluble proteins (PAS_chr2-2_0185_COPII_TransM_ERGL1B_sec_Sec12p_Sar1p_Shl23p_Lst1p_Bet1p_Bos1p_complex)
   H2O + GTP + PAS_chr2-2_0185 → Phosphate + H+ + GDP + PAS_chr2-2_0185_COP_coated  (endoplasmic reticulum)

8694. PAS_chr2-2_0185 Mature (PAS_chr2-2_0185_Mature)
   PAS_chr2-2_0185 → PAS_chr2-2_0185_mature  (Golgi)

8695. PAS chr2-2 0210 ERAD misfold sec Kar2p complex (PAS_chr2-2_0210_misfold_ERAD_sec_Kar2p_complex)
   2 ATP + 2 H2O + PAS_chr2-2_0210 → 2 ADP + 2 Phosphate + 2 H+ + PAS_chr2-2_0210_misf  (endoplasmic reticulum)

8696. PAS_chr2-2_0210_ERAD2B
   PAS_chr2-2_0210_misf → PAS_chr2-2_0210_misf_G1  (endoplasmic reticulum)

8697. PAS_chr2-2_0210_ER no real function3 (PAS_chr2-2_0210_ERAD3B)
   PAS_chr2-2_0210_misf_G1 → PAS_chr2-2_0210_misf_G2  (endoplasmic reticulum)

8698. PAS_chr2-2_0210_ER no real function4 (PAS_chr2-2_0210_ERAD4B)
   PAS_chr2-2_0210_misf_G2 → PAS_chr2-2_0210_misf_G3  (endoplasmic reticulum)

8699. PAS chr2-2 0210 GPImisfoldII (PAS_chr2-2_0210_ERAD5B)
   PAS_chr2-2_0210_misf_G3 → PAS_chr2-2_0210_misf_G4  (endoplasmic reticulum)

8700. PAS chr2-2 0210 sec Ubc6p Ubc7p Hrd1p Hrd3p Der1p complex (PAS_chr2-2_0210_ERADM_sec_Ubc6p_Ubc7p_Hrd1p_Hrd3p_Der1p_complex)
   PAS_chr2-2_0210_misf_G4 → PAS_chr2-2_0210_misf_G5  (endoplasmic reticulum)

8701. PAS_chr2-2_0210_ERADM2_sec_Ubc6p_Ubc7p_Doa10p_complex
   PAS_chr2-2_0210_misf_G4 → PAS_chr2-2_0210_misf_G5  (endoplasmic reticulum)

8702. PAS_chr2-2_0210_cycle_accumulation
   PAS_chr2-2_0210_misf → PAS_chr2-2_0210_misf2  (endoplasmic reticulum)

8703. PAS chr2-2 0210 cycle accumulation sec acc kar2p complex (PAS_chr2-2_0210_cycle_accumulation_sec_acc_Kar2p_complex)
   20 ATP + 20 H2O + PAS_chr2-2_0210_misf2 → 20 ADP + 20 Phosphate + 20 H+ + PAS_chr2-2_0210_misfolding_acc  (endoplasmic reticulum)

8704. PAS chr2-2 0210 ERAD sec Dsk2p Rad23p Uba1p complex (PAS_chr2-2_0210_ERAD7C_sec_Dsk2p_Rad23p_Uba1p_complex)
   PAS_chr2-2_0210_misf_G6 → PAS_chr2-2_0210_misfolding  (cytoplasm)

8705. PAS_chr2-2_0210_degradation_misfolding_c
   PAS_chr2-2_0210_misfolding → PAS_chr2-2_0210_subunit  (cytoplasm)

8706. r_PAS_chr2-2_0210_subunit_degradation
   111 H2O + 111 ATP + PAS_chr2-2_0210_subunit → 111 H+ + 111 Phosphate + 3 L-Glutamine + 2 L-Glutamate + 111 ADP + 3 L-Methionine + 7 L-Serine + 10 L-Alanine + 4 L-Aspartate + 9 Glycine + 2 L-Asparagine + 4 L-Arginine + 2 L-Phenylalanine + 7 L-Lysine + L-Tyrosine + 6 L-Threonine + 11 L-Leucine + L-Histidine + 7 L-Valine + 3 L-Proline + 5 L-Isoleucine  (cytoplasm)

8707. PAS_chr2-2_0210_COPII_TransM_ERGL1B_sec_Sec12p_Sar1p_Sec23p_Sec24p_Bet1p_Bos1p_complex Pre budding complex forming for soluble proteins (PAS_chr2-2_0210_COPII_TransM_ERGL1B_sec_Sec12p_Sar1p_Sec23p_Sec24p_Bet1p_Bos1p_complex)
   H2O + GTP + PAS_chr2-2_0210 → Phosphate + H+ + GDP + PAS_chr2-2_0210_COP_coated  (endoplasmic reticulum)

8708. PAS_chr2-2_0210_COPII_TransM_ERGL1B_sec_Sec12p_Sar1p_Shl23p_Lst1p_Bet1p_Bos1p_complex Pre budding complex forming for soluble proteins (PAS_chr2-2_0210_COPII_TransM_ERGL1B_sec_Sec12p_Sar1p_Shl23p_Lst1p_Bet1p_Bos1p_complex)
   H2O + GTP + PAS_chr2-2_0210 → Phosphate + H+ + GDP + PAS_chr2-2_0210_COP_coated  (endoplasmic reticulum)

8709. PAS_chr2-2_0210 Mature (PAS_chr2-2_0210_Mature)
   PAS_chr2-2_0210 → PAS_chr2-2_0210_mature  (Golgi)

8710. PAS_chr2-2_0224_degradation_misfolding_c
   PAS_chr2-2_0224_misfolding → PAS_chr2-2_0224_subunit  (cytoplasm)

8711. r_PAS_chr2-2_0224_subunit_degradation
   191 H2O + 191 ATP + PAS_chr2-2_0224_subunit → 191 H+ + 191 Phosphate + 4 L-Glutamine + 4 L-Glutamate + 191 ADP + 5 L-Methionine + 14 L-Serine + 7 L-Alanine + 12 L-Aspartate + 10 Glycine + 13 L-Asparagine + 6 L-Arginine + L-Tryptophan + 10 L-Phenylalanine + 11 L-Lysine + 5 L-Tyrosine + 6 L-Threonine + 2 L-Cysteine + 16 L-Leucine + 3 L-Histidine + 6 L-Valine + 2 L-Proline + 11 L-Isoleucine  (cytoplasm)

8712. PAS chr2-2 0224 OG M1 GLOG Golgi O linked manosylation I sec KTR complex (PAS_chr2-2_0224_GLOG_Golgi_O_linked_manosylation_I_sec_KTR_complex)
   2 GDP-D-mannose + PAS_chr2-2_0224_OG_M1 → 2 GDP + PAS_chr2-2_0224_OG_M1_GOG_G1  (Golgi)

8713. PAS_chr2-2_0224_OG_M1_GOG_G1 Mature (PAS_chr2-2_0224_Mature)
   PAS_chr2-2_0224_OG_M1_GOG_G1 → PAS_chr2-2_0224_OG_M1_GOG_G1_mature  (Golgi)

8714. PAS_chr2-2_0224_OG_M1_GOG_G1_mature_GLER3_final demand (PAS_chr2-2_0224_GLER3_Final_demand)
   PAS_chr2-2_0224_mature → PAS_chr2-2_0224_folding  (endoplasmic reticulum)

8715. PAS_chr2-2_0350_degradation_misfolding_c
   PAS_chr2-2_0350_misfolding → PAS_chr2-2_0350_subunit  (cytoplasm)

8716. r_PAS_chr2-2_0350_subunit_degradation
   367 H2O + 367 ATP + PAS_chr2-2_0350_subunit → 367 H+ + 367 Phosphate + 26 L-Glutamine + 24 L-Glutamate + 367 ADP + 5 L-Methionine + 26 L-Serine + 21 L-Alanine + 15 L-Aspartate + 8 Glycine + 23 L-Asparagine + 13 L-Arginine + L-Tryptophan + 6 L-Phenylalanine + 21 L-Lysine + 6 L-Tyrosine + 13 L-Threonine + 2 L-Cysteine + 29 L-Leucine + 6 L-Histidine + 15 L-Valine + 2 L-Proline + 22 L-Isoleucine  (cytoplasm)

8717. PAS chr2-2 0350 GPI G6 OG M1 GLOG Golgi O linked manosylation I sec KTR complex (PAS_chr2-2_0350_GLOG_Golgi_O_linked_manosylation_I_sec_KTR_complex)
   2 GDP-D-mannose + PAS_chr2-2_0350_GPI_G6_OG_M1 → 2 GDP + PAS_chr2-2_0350_GPI_G6_OG_M1_GOG_G1  (Golgi)

8718. PAS_chr2-2_0350_GPI_G6_OG_M1_GOG_G1 Mature (PAS_chr2-2_0350_Mature)
   PAS_chr2-2_0350_GPI_G6_OG_M1_GOG_G1 → PAS_chr2-2_0350_GPI_G6_OG_M1_GOG_G1_mature  (Golgi)

8719. PAS chr2-2 0427 ERAD misfold sec Kar2p complex (PAS_chr2-2_0427_misfold_ERAD_sec_Kar2p_complex)
   10 ATP + 10 H2O + PAS_chr2-2_0427 → 10 ADP + 10 Phosphate + 10 H+ + PAS_chr2-2_0427_misf  (endoplasmic reticulum)

8720. PAS_chr2-2_0427_ERAD2B
   PAS_chr2-2_0427_misf → PAS_chr2-2_0427_misf_G1  (endoplasmic reticulum)

8721. PAS_chr2-2_0427_ER no real function3 (PAS_chr2-2_0427_ERAD3B)
   PAS_chr2-2_0427_misf_G1 → PAS_chr2-2_0427_misf_G2  (endoplasmic reticulum)

8722. PAS_chr2-2_0427_ER no real function4 (PAS_chr2-2_0427_ERAD4B)
   PAS_chr2-2_0427_misf_G2 → PAS_chr2-2_0427_misf_G3  (endoplasmic reticulum)

8723. PAS chr2-2 0427 GPImisfoldII (PAS_chr2-2_0427_ERAD5B)
   PAS_chr2-2_0427_misf_G3 → PAS_chr2-2_0427_misf_G4  (endoplasmic reticulum)

8724. PAS chr2-2 0427 sec Ubc6p Ubc7p Hrd1p Hrd3p Der1p complex (PAS_chr2-2_0427_ERADM_sec_Ubc6p_Ubc7p_Hrd1p_Hrd3p_Der1p_complex)
   PAS_chr2-2_0427_misf_G4 → PAS_chr2-2_0427_misf_G5  (endoplasmic reticulum)

8725. PAS_chr2-2_0427_ERADM2_sec_Ubc6p_Ubc7p_Doa10p_complex
   PAS_chr2-2_0427_misf_G4 → PAS_chr2-2_0427_misf_G5  (endoplasmic reticulum)

8726. PAS_chr2-2_0427_cycle_accumulation
   PAS_chr2-2_0427_misf → PAS_chr2-2_0427_misf2  (endoplasmic reticulum)

8727. PAS chr2-2 0427 cycle accumulation sec acc kar2p complex (PAS_chr2-2_0427_cycle_accumulation_sec_acc_Kar2p_complex)
   100 ATP + 100 H2O + PAS_chr2-2_0427_misf2 → 100 ADP + 100 Phosphate + 100 H+ + PAS_chr2-2_0427_misfolding_acc  (endoplasmic reticulum)

8728. PAS chr2-2 0427 ERAD sec Dsk2p Rad23p Uba1p complex (PAS_chr2-2_0427_ERAD7C_sec_Dsk2p_Rad23p_Uba1p_complex)
   PAS_chr2-2_0427_misf_G6 → PAS_chr2-2_0427_misfolding  (cytoplasm)

8729. PAS_chr2-2_0427_degradation_misfolding_c
   PAS_chr2-2_0427_misfolding → PAS_chr2-2_0427_subunit  (cytoplasm)

8730. r_PAS_chr2-2_0427_subunit_degradation
   473 H2O + 473 ATP + PAS_chr2-2_0427_subunit → 473 H+ + 473 Phosphate + 12 L-Glutamine + 10 L-Glutamate + 473 ADP + 9 L-Methionine + 25 L-Serine + 19 L-Alanine + 8 L-Aspartate + 7 Glycine + 17 L-Asparagine + 10 L-Arginine + 7 L-Tryptophan + 36 L-Phenylalanine + 12 L-Lysine + 23 L-Tyrosine + 32 L-Threonine + 5 L-Cysteine + 54 L-Leucine + 7 L-Histidine + 25 L-Valine + 11 L-Proline + 36 L-Isoleucine  (cytoplasm)

8731. PAS_chr2-2_0427_COPII_TransM_ERGL1B_sec_Sec12p_Sar1p_Sec23p_Sec24p_Bet1p_Bos1p_complex Pre budding complex forming for soluble proteins (PAS_chr2-2_0427_COPII_TransM_ERGL1B_sec_Sec12p_Sar1p_Sec23p_Sec24p_Bet1p_Bos1p_complex)
   H2O + GTP + PAS_chr2-2_0427 → Phosphate + H+ + GDP + PAS_chr2-2_0427_COP_coated  (endoplasmic reticulum)

8732. PAS_chr2-2_0427_COPII_TransM_ERGL1B_sec_Sec12p_Sar1p_Shl23p_Lst1p_Bet1p_Bos1p_complex Pre budding complex forming for soluble proteins (PAS_chr2-2_0427_COPII_TransM_ERGL1B_sec_Sec12p_Sar1p_Shl23p_Lst1p_Bet1p_Bos1p_complex)
   H2O + GTP + PAS_chr2-2_0427 → Phosphate + H+ + GDP + PAS_chr2-2_0427_COP_coated  (endoplasmic reticulum)

8733. PAS_chr2-2_0427 Mature (PAS_chr2-2_0427_Mature)
   PAS_chr2-2_0427 → PAS_chr2-2_0427_mature  (Golgi)

8734. PAS_chr2-2_0445 folding into n (PAS_chr2-2_0445_folding_n)
   PAS_chr2-2_0445_peptide → PAS_chr2-2_0445_folding  (nucleus)

8735. PAS_chr2-2_0445 Misfolding (PAS_chr2-2_0445_misfold_n)
   PAS_chr2-2_0445_folding → PAS_chr2-2_0445_misfolding  (nucleus)

8736. PAS_chr2-2_0445 Misfolding (PAS_chr2-2_0445_degradation_misfolding_n)
   PAS_chr2-2_0445_misfolding → PAS_chr2-2_0445_subunit  (nucleus)

8737. PAS chr2-2 0453 ERAD misfold sec Kar2p complex (PAS_chr2-2_0453_misfold_ERAD_sec_Kar2p_complex)
   6 ATP + 6 H2O + PAS_chr2-2_0453 → 6 ADP + 6 Phosphate + 6 H+ + PAS_chr2-2_0453_misf  (endoplasmic reticulum)

8738. PAS_chr2-2_0453_ERAD2B
   PAS_chr2-2_0453_misf → PAS_chr2-2_0453_misf_G1  (endoplasmic reticulum)

8739. PAS_chr2-2_0453_ER no real function3 (PAS_chr2-2_0453_ERAD3B)
   PAS_chr2-2_0453_misf_G1 → PAS_chr2-2_0453_misf_G2  (endoplasmic reticulum)

8740. PAS_chr2-2_0453_ER no real function4 (PAS_chr2-2_0453_ERAD4B)
   PAS_chr2-2_0453_misf_G2 → PAS_chr2-2_0453_misf_G3  (endoplasmic reticulum)

8741. PAS chr2-2 0453 GPImisfoldII (PAS_chr2-2_0453_ERAD5B)
   PAS_chr2-2_0453_misf_G3 → PAS_chr2-2_0453_misf_G4  (endoplasmic reticulum)

8742. PAS_chr2-2_0453_Survaliancecplx formation of misfoled protein_Yos9p_Hrd3p_Hrd1p_Usa1p_Der1p (PAS_chr2-2_0453_ERADL_sec_Ubc6p_Ubc7p_Yos9p_Hrd1p_Hrd3p_Der1p_Usa1p_complex)
   PAS_chr2-2_0453_misf_G4 → PAS_chr2-2_0453_misf_G5  (endoplasmic reticulum)

8743. PAS_chr2-2_0453_cycle_accumulation
   PAS_chr2-2_0453_misf → PAS_chr2-2_0453_misf2  (endoplasmic reticulum)

8744. PAS chr2-2 0453 cycle accumulation sec acc kar2p complex (PAS_chr2-2_0453_cycle_accumulation_sec_acc_Kar2p_complex)
   60 ATP + 60 H2O + PAS_chr2-2_0453_misf2 → 60 ADP + 60 Phosphate + 60 H+ + PAS_chr2-2_0453_misfolding_acc  (endoplasmic reticulum)

8745. PAS chr2-2 0453 ERAD sec Dsk2p Rad23p Uba1p complex (PAS_chr2-2_0453_ERAD7C_sec_Dsk2p_Rad23p_Uba1p_complex)
   PAS_chr2-2_0453_misf_G6 → PAS_chr2-2_0453_misfolding  (cytoplasm)

8746. PAS_chr2-2_0453_degradation_misfolding_c
   PAS_chr2-2_0453_misfolding → PAS_chr2-2_0453_subunit  (cytoplasm)

8747. r_PAS_chr2-2_0453_subunit_degradation
   309 H2O + 309 ATP + PAS_chr2-2_0453_subunit → 309 H+ + 309 Phosphate + 10 L-Glutamine + 21 L-Glutamate + 309 ADP + 7 L-Methionine + 20 L-Serine + 14 L-Alanine + 14 L-Aspartate + 12 Glycine + 10 L-Asparagine + 18 L-Arginine + L-Tryptophan + 9 L-Phenylalanine + 20 L-Lysine + 9 L-Tyrosine + 16 L-Threonine + 23 L-Leucine + 7 L-Histidine + 13 L-Valine + 3 L-Proline + 12 L-Isoleucine  (cytoplasm)

8748. PAS_chr2-2_0453_COPII_TransM_ERGL1B_sec_Sec12p_Sar1p_Sec23p_Sec24p_Bet1p_Bos1p_complex Pre budding complex forming for soluble proteins (PAS_chr2-2_0453_COPII_TransM_ERGL1B_sec_Sec12p_Sar1p_Sec23p_Sec24p_Bet1p_Bos1p_complex)
   H2O + GTP + PAS_chr2-2_0453 → Phosphate + H+ + GDP + PAS_chr2-2_0453_COP_coated  (endoplasmic reticulum)

8749. PAS_chr2-2_0453_COPII_TransM_ERGL1B_sec_Sec12p_Sar1p_Shl23p_Lst1p_Bet1p_Bos1p_complex Pre budding complex forming for soluble proteins (PAS_chr2-2_0453_COPII_TransM_ERGL1B_sec_Sec12p_Sar1p_Shl23p_Lst1p_Bet1p_Bos1p_complex)
   H2O + GTP + PAS_chr2-2_0453 → Phosphate + H+ + GDP + PAS_chr2-2_0453_COP_coated  (endoplasmic reticulum)

8750. PAS_chr2-2_0453 Mature (PAS_chr2-2_0453_Mature)
   PAS_chr2-2_0453 → PAS_chr2-2_0453_mature  (Golgi)

8751. PAS chr2-2 0475 ERAD misfold sec Kar2p complex (PAS_chr2-2_0475_misfold_ERAD_sec_Kar2p_complex)
   15 ATP + 15 H2O + PAS_chr2-2_0475 → 15 ADP + 15 Phosphate + 15 H+ + PAS_chr2-2_0475_misf  (endoplasmic reticulum)

8752. PAS_chr2-2_0475_ERAD2B
   PAS_chr2-2_0475_misf → PAS_chr2-2_0475_misf_G1  (endoplasmic reticulum)

8753. PAS_chr2-2_0475_ER no real function3 (PAS_chr2-2_0475_ERAD3B)
   PAS_chr2-2_0475_misf_G1 → PAS_chr2-2_0475_misf_G2  (endoplasmic reticulum)

8754. PAS_chr2-2_0475_ER no real function4 (PAS_chr2-2_0475_ERAD4B)
   PAS_chr2-2_0475_misf_G2 → PAS_chr2-2_0475_misf_G3  (endoplasmic reticulum)

8755. PAS chr2-2 0475 GPImisfoldII (PAS_chr2-2_0475_ERAD5B)
   PAS_chr2-2_0475_misf_G3 → PAS_chr2-2_0475_misf_G4  (endoplasmic reticulum)

8756. PAS_chr2-2_0475_Survaliancecplx formation of misfoled protein_Yos9p_Hrd3p_Hrd1p_Usa1p_Der1p (PAS_chr2-2_0475_ERADL_sec_Ubc6p_Ubc7p_Yos9p_Hrd1p_Hrd3p_Der1p_Usa1p_complex)
   PAS_chr2-2_0475_misf_G4 → PAS_chr2-2_0475_misf_G5  (endoplasmic reticulum)

8757. PAS_chr2-2_0475_cycle_accumulation
   PAS_chr2-2_0475_misf → PAS_chr2-2_0475_misf2  (endoplasmic reticulum)

8758. PAS chr2-2 0475 cycle accumulation sec acc kar2p complex (PAS_chr2-2_0475_cycle_accumulation_sec_acc_Kar2p_complex)
   150 ATP + 150 H2O + PAS_chr2-2_0475_misf2 → 150 ADP + 150 Phosphate + 150 H+ + PAS_chr2-2_0475_misfolding_acc  (endoplasmic reticulum)

8759. PAS chr2-2 0475 ERAD sec Dsk2p Rad23p Uba1p complex (PAS_chr2-2_0475_ERAD7C_sec_Dsk2p_Rad23p_Uba1p_complex)
   PAS_chr2-2_0475_misf_G6 → PAS_chr2-2_0475_misfolding  (cytoplasm)

8760. PAS_chr2-2_0475_degradation_misfolding_c
   PAS_chr2-2_0475_misfolding → PAS_chr2-2_0475_subunit  (cytoplasm)

8761. r_PAS_chr2-2_0475_subunit_degradation
   804 H2O + 804 ATP + PAS_chr2-2_0475_subunit → 804 H+ + 804 Phosphate + 24 L-Glutamine + 48 L-Glutamate + 804 ADP + 13 L-Methionine + 49 L-Serine + 28 L-Alanine + 36 L-Aspartate + 26 Glycine + 32 L-Asparagine + 41 L-Arginine + 3 L-Tryptophan + 22 L-Phenylalanine + 25 L-Lysine + 24 L-Tyrosine + 38 L-Threonine + 3 L-Cysteine + 72 L-Leucine + 15 L-Histidine + 47 L-Valine + 31 L-Proline + 43 L-Isoleucine  (cytoplasm)

8762. PAS_chr2-2_0475_s_COPII_normal_ERGL1A_sec_Sec12p_Sar1p_Sec23p_Sec24p_Erv29p_Bet1p_Bos1p_complex Pre budding complex forming for soluble proteins (PAS_chr2-2_0475_COPII_normal_ERGL1A_sec_Sec12p_Sar1p_Sec23p_Sec24p_Erv29p_Bet1p_Bos1p_complex)
   H2O + GTP + PAS_chr2-2_0475 → Phosphate + H+ + GDP + PAS_chr2-2_0475_COP_coated  (endoplasmic reticulum)

8763. PAS_chr2-2_0475_s_COPII_normal_ERGL1A_sec_Sec12p_Sar1p_Shl23p_Lst1p_Erv29p_Bet1p_Bos1p_complex Pre budding complex forming for soluble proteins (PAS_chr2-2_0475_COPII_normal_ERGL1A_sec_Sec12p_Sar1p_Shl23p_Lst1p_Erv29p_Bet1p_Bos1p_complex)
   H2O + GTP + PAS_chr2-2_0475 → Phosphate + H+ + GDP + PAS_chr2-2_0475_COP_coated  (endoplasmic reticulum)

8764. PAS_chr2-2_0475 Mature (PAS_chr2-2_0475_Mature)
   PAS_chr2-2_0475 → PAS_chr2-2_0475_mature  (Golgi)

8765. PAS_chr2-2_0475_mature_GLER3_final demand (PAS_chr2-2_0475_GLER3_Final_demand)
   PAS_chr2-2_0475_mature → PAS_chr2-2_0475_folding  (endoplasmic reticulum)

8766. PAS_chr3_0197_degradation_misfolding_c
   PAS_chr3_0197_misfolding → PAS_chr3_0197_subunit  (cytoplasm)

8767. r_PAS_chr3_0197_subunit_degradation
   406 H2O + 406 ATP + PAS_chr3_0197_subunit → 406 H+ + 406 Phosphate + 12 L-Glutamine + 23 L-Glutamate + 406 ADP + 6 L-Methionine + 27 L-Serine + 22 L-Alanine + 15 L-Aspartate + 24 Glycine + 18 L-Asparagine + 12 L-Arginine + 20 L-Phenylalanine + 21 L-Lysine + 6 L-Tyrosine + 19 L-Threonine + 41 L-Leucine + 3 L-Histidine + 14 L-Valine + 13 L-Proline + 18 L-Isoleucine  (cytoplasm)

8768. PAS chr3 0197 M8 GLNG Golgi N linked glycosylation I sec Och1p complex (PAS_chr3_0197_GLNG_Golgi_N_linked_glycosylation_I_sec_Och1p_complex)
   GDP-D-mannose + PAS_chr3_0197_M8 → GDP + PAS_chr3_0197_M8_GNG_G1  (Golgi)

8769. PAS chr3 0197 M8 GLNG Golgi N linked glycosylation II sec MPOLI complex (PAS_chr3_0197_GLNG_Golgi_N_linked_glycosylation_II_sec_MPOLI_complex)
   1.8 GDP-D-mannose + PAS_chr3_0197_M8_GNG_G1 → 1.8 GDP + PAS_chr3_0197_M8_GNG_G2  (Golgi)

8770. PAS chr3 0197 M8 GLNG Golgi N linked glycosylation III sec MPoLII complex (PAS_chr3_0197_GLNG_Golgi_N_linked_glycosylation_III_sec_MPoLII_complex)
   6 GDP-D-mannose + PAS_chr3_0197_M8_GNG_G2 → 6 GDP + PAS_chr3_0197_M8_GNG_G3  (Golgi)

8771. PAS chr3 0197 M8 GLNG Golgi N linked glycosylation II sec Mnn2pA complex (PAS_chr3_0197_GLNG_Golgi_N_linked_glycosylation_II_sec_Mnn2pA_complex)
   0.2 GDP-D-mannose + PAS_chr3_0197_M8_GNG_G3 → 0.2 GDP + PAS_chr3_0197_M8_GNG_G4  (Golgi)

8772. PAS_chr3_0197_M8_GNG_G4 Mature (PAS_chr3_0197_Mature)
   PAS_chr3_0197_M8_GNG_G4 → PAS_chr3_0197_M8_GNG_G4_mature  (Golgi)

8773. PAS chr3 0197 M8 GLNG Golgi N linked glycosylation II sec Mnn2pB complex (PAS_chr3_0197_GLNG_Golgi_N_linked_glycosylation_II_sec_Mnn2pB_complex)
   0.2 GDP-D-mannose + PAS_chr3_0197_M8_GNG_G3 → 0.2 GDP + PAS_chr3_0197_M8_GNG_G4  (Golgi)

8774. PAS chr3 0197 M8 GLNG Golgi N linked glycosylation II sec Mnn2pC complex (PAS_chr3_0197_GLNG_Golgi_N_linked_glycosylation_II_sec_Mnn2pC_complex)
   0.2 GDP-D-mannose + PAS_chr3_0197_M8_GNG_G3 → 0.2 GDP + PAS_chr3_0197_M8_GNG_G4  (Golgi)

8775. PAS_chr3_0338_DSB_PDI_BIP_NEFS_complex Formation of folding complex with Kar2ATP and disulfide bond formation (PAS_chr3_0338_DSB_sec_BIP_NEFS_complex)
   5.125 ATP + 5.125 H2O + PAS_chr3_0338 → 5.125 ADP + 5.125 Phosphate + 5.125 H+ + PAS_chr3_0338_Kar2ATPcplx  (endoplasmic reticulum)

8776. PAS_chr3_0338_degradation_misfolding_c
   PAS_chr3_0338_misfolding → PAS_chr3_0338_subunit  (cytoplasm)

8777. r_PAS_chr3_0338_subunit_degradation
   239 H2O + 239 ATP + PAS_chr3_0338_subunit → 239 H+ + 239 Phosphate + 13 L-Glutamine + 15 L-Glutamate + 239 ADP + 3 L-Methionine + 13 L-Serine + 9 L-Alanine + 10 L-Aspartate + 7 Glycine + 14 L-Asparagine + 5 L-Arginine + 2 L-Tryptophan + 7 L-Phenylalanine + 11 L-Lysine + 8 L-Tyrosine + 9 L-Threonine + 6 L-Cysteine + 19 L-Leucine + 5 L-Histidine + 6 L-Valine + 14 L-Proline + 9 L-Isoleucine  (cytoplasm)

8778. PAS chr3 0338 DSB M8 GLNG Golgi N linked glycosylation I sec Och1p complex (PAS_chr3_0338_GLNG_Golgi_N_linked_glycosylation_I_sec_Och1p_complex)
   GDP-D-mannose + PAS_chr3_0338_DSB_M8 → GDP + PAS_chr3_0338_DSB_M8_GNG_G1  (Golgi)

8779. PAS chr3 0338 DSB M8 GLNG Golgi N linked glycosylation II sec MPOLI complex (PAS_chr3_0338_GLNG_Golgi_N_linked_glycosylation_II_sec_MPOLI_complex)
   1.8 GDP-D-mannose + PAS_chr3_0338_DSB_M8_GNG_G1 → 1.8 GDP + PAS_chr3_0338_DSB_M8_GNG_G2  (Golgi)

8780. PAS chr3 0338 DSB M8 GLNG Golgi N linked glycosylation III sec MPoLII complex (PAS_chr3_0338_GLNG_Golgi_N_linked_glycosylation_III_sec_MPoLII_complex)
   6 GDP-D-mannose + PAS_chr3_0338_DSB_M8_GNG_G2 → 6 GDP + PAS_chr3_0338_DSB_M8_GNG_G3  (Golgi)

8781. PAS chr3 0338 DSB M8 GLNG Golgi N linked glycosylation II sec Mnn2pA complex (PAS_chr3_0338_GLNG_Golgi_N_linked_glycosylation_II_sec_Mnn2pA_complex)
   0.2 GDP-D-mannose + PAS_chr3_0338_DSB_M8_GNG_G3 → 0.2 GDP + PAS_chr3_0338_DSB_M8_GNG_G4  (Golgi)

8782. PAS_chr3_0338_DSB_M8_GNG_G4 Mature (PAS_chr3_0338_Mature)
   PAS_chr3_0338_DSB_M8_GNG_G4 → PAS_chr3_0338_DSB_M8_GNG_G4_mature  (Golgi)

8783. PAS chr3 0338 DSB M8 GLNG Golgi N linked glycosylation II sec Mnn2pB complex (PAS_chr3_0338_GLNG_Golgi_N_linked_glycosylation_II_sec_Mnn2pB_complex)
   0.2 GDP-D-mannose + PAS_chr3_0338_DSB_M8_GNG_G3 → 0.2 GDP + PAS_chr3_0338_DSB_M8_GNG_G4  (Golgi)

8784. PAS chr3 0338 DSB M8 GLNG Golgi N linked glycosylation II sec Mnn2pC complex (PAS_chr3_0338_GLNG_Golgi_N_linked_glycosylation_II_sec_Mnn2pC_complex)
   0.2 GDP-D-mannose + PAS_chr3_0338_DSB_M8_GNG_G3 → 0.2 GDP + PAS_chr3_0338_DSB_M8_GNG_G4  (Golgi)

8785. PAS_chr3_0343_DSB_PDI_BIP_NEFS_complex Formation of folding complex with Kar2ATP and disulfide bond formation (PAS_chr3_0343_DSB_sec_BIP_NEFS_complex)
   9.2 ATP + 9.2 H2O + PAS_chr3_0343 → 9.2 ADP + 9.2 Phosphate + 9.2 H+ + PAS_chr3_0343_Kar2ATPcplx  (endoplasmic reticulum)

8786. PAS_chr3_0343_degradation_misfolding_c
   PAS_chr3_0343_misfolding → PAS_chr3_0343_subunit  (cytoplasm)

8787. r_PAS_chr3_0343_subunit_degradation
   445 H2O + 445 ATP + PAS_chr3_0343_subunit → 445 H+ + 445 Phosphate + 17 L-Glutamine + 20 L-Glutamate + 445 ADP + 3 L-Methionine + 21 L-Serine + 9 L-Alanine + 23 L-Aspartate + 12 Glycine + 30 L-Asparagine + 13 L-Arginine + 2 L-Tryptophan + 19 L-Phenylalanine + 20 L-Lysine + 18 L-Tyrosine + 23 L-Threonine + 4 L-Cysteine + 35 L-Leucine + 6 L-Histidine + 17 L-Valine + 17 L-Proline + 35 L-Isoleucine  (cytoplasm)

8788. PAS chr3 0343 DSB M8 GLNG Golgi N linked glycosylation I sec Och1p complex (PAS_chr3_0343_GLNG_Golgi_N_linked_glycosylation_I_sec_Och1p_complex)
   2 GDP-D-mannose + PAS_chr3_0343_DSB_M8 → 2 GDP + PAS_chr3_0343_DSB_M8_GNG_G1  (Golgi)

8789. PAS chr3 0343 DSB M8 GLNG Golgi N linked glycosylation II sec MPOLI complex (PAS_chr3_0343_GLNG_Golgi_N_linked_glycosylation_II_sec_MPOLI_complex)
   3.6 GDP-D-mannose + PAS_chr3_0343_DSB_M8_GNG_G1 → 3.6 GDP + PAS_chr3_0343_DSB_M8_GNG_G2  (Golgi)

8790. PAS chr3 0343 DSB M8 GLNG Golgi N linked glycosylation III sec MPoLII complex (PAS_chr3_0343_GLNG_Golgi_N_linked_glycosylation_III_sec_MPoLII_complex)
   12 GDP-D-mannose + PAS_chr3_0343_DSB_M8_GNG_G2 → 12 GDP + PAS_chr3_0343_DSB_M8_GNG_G3  (Golgi)

8791. PAS chr3 0343 DSB M8 GLNG Golgi N linked glycosylation II sec Mnn2pA complex (PAS_chr3_0343_GLNG_Golgi_N_linked_glycosylation_II_sec_Mnn2pA_complex)
   0.4 GDP-D-mannose + PAS_chr3_0343_DSB_M8_GNG_G3 → 0.4 GDP + PAS_chr3_0343_DSB_M8_GNG_G4  (Golgi)

8792. PAS_chr3_0343_DSB_M8_GNG_G4 Mature (PAS_chr3_0343_Mature)
   PAS_chr3_0343_DSB_M8_GNG_G4 → PAS_chr3_0343_DSB_M8_GNG_G4_mature  (Golgi)

8793. PAS chr3 0343 DSB M8 GLNG Golgi N linked glycosylation II sec Mnn2pB complex (PAS_chr3_0343_GLNG_Golgi_N_linked_glycosylation_II_sec_Mnn2pB_complex)
   0.4 GDP-D-mannose + PAS_chr3_0343_DSB_M8_GNG_G3 → 0.4 GDP + PAS_chr3_0343_DSB_M8_GNG_G4  (Golgi)

8794. PAS chr3 0343 DSB M8 GLNG Golgi N linked glycosylation II sec Mnn2pC complex (PAS_chr3_0343_GLNG_Golgi_N_linked_glycosylation_II_sec_Mnn2pC_complex)
   0.4 GDP-D-mannose + PAS_chr3_0343_DSB_M8_GNG_G3 → 0.4 GDP + PAS_chr3_0343_DSB_M8_GNG_G4  (Golgi)

8795. PAS_chr3_0370_degradation_misfolding_c
   PAS_chr3_0370_misfolding → PAS_chr3_0370_subunit  (cytoplasm)

8796. r_PAS_chr3_0370_subunit_degradation
   829 H2O + 829 ATP + PAS_chr3_0370_subunit → 829 H+ + 829 Phosphate + 31 L-Glutamine + 40 L-Glutamate + 829 ADP + 8 L-Methionine + 50 L-Serine + 31 L-Alanine + 42 L-Aspartate + 32 Glycine + 34 L-Asparagine + 26 L-Arginine + 5 L-Tryptophan + 43 L-Phenylalanine + 43 L-Lysine + 31 L-Tyrosine + 25 L-Threonine + 6 L-Cysteine + 67 L-Leucine + 17 L-Histidine + 26 L-Valine + 39 L-Proline + 43 L-Isoleucine  (cytoplasm)

8797. PAS chr3 0370 M8 GLNG Golgi N linked glycosylation I sec Och1p complex (PAS_chr3_0370_GLNG_Golgi_N_linked_glycosylation_I_sec_Och1p_complex)
   GDP-D-mannose + PAS_chr3_0370_M8 → GDP + PAS_chr3_0370_M8_GNG_G1  (Golgi)

8798. PAS chr3 0370 M8 GLNG Golgi N linked glycosylation II sec MPOLI complex (PAS_chr3_0370_GLNG_Golgi_N_linked_glycosylation_II_sec_MPOLI_complex)
   1.8 GDP-D-mannose + PAS_chr3_0370_M8_GNG_G1 → 1.8 GDP + PAS_chr3_0370_M8_GNG_G2  (Golgi)

8799. PAS chr3 0370 M8 GLNG Golgi N linked glycosylation III sec MPoLII complex (PAS_chr3_0370_GLNG_Golgi_N_linked_glycosylation_III_sec_MPoLII_complex)
   6 GDP-D-mannose + PAS_chr3_0370_M8_GNG_G2 → 6 GDP + PAS_chr3_0370_M8_GNG_G3  (Golgi)

8800. PAS chr3 0370 M8 GLNG Golgi N linked glycosylation II sec Mnn2pA complex (PAS_chr3_0370_GLNG_Golgi_N_linked_glycosylation_II_sec_Mnn2pA_complex)
   0.2 GDP-D-mannose + PAS_chr3_0370_M8_GNG_G3 → 0.2 GDP + PAS_chr3_0370_M8_GNG_G4  (Golgi)

8801. PAS_chr3_0370_M8_GNG_G4 Mature (PAS_chr3_0370_Mature)
   PAS_chr3_0370_M8_GNG_G4 → PAS_chr3_0370_M8_GNG_G4_mature  (Golgi)

8802. PAS chr3 0370 M8 GLNG Golgi N linked glycosylation II sec Mnn2pB complex (PAS_chr3_0370_GLNG_Golgi_N_linked_glycosylation_II_sec_Mnn2pB_complex)
   0.2 GDP-D-mannose + PAS_chr3_0370_M8_GNG_G3 → 0.2 GDP + PAS_chr3_0370_M8_GNG_G4  (Golgi)

8803. PAS chr3 0370 M8 GLNG Golgi N linked glycosylation II sec Mnn2pC complex (PAS_chr3_0370_GLNG_Golgi_N_linked_glycosylation_II_sec_Mnn2pC_complex)
   0.2 GDP-D-mannose + PAS_chr3_0370_M8_GNG_G3 → 0.2 GDP + PAS_chr3_0370_M8_GNG_G4  (Golgi)

8804. PAS_chr3_0475_degradation_misfolding_c
   PAS_chr3_0475_misfolding → PAS_chr3_0475_subunit  (cytoplasm)

8805. r_PAS_chr3_0475_subunit_degradation
   612 H2O + 612 ATP + PAS_chr3_0475_subunit → 612 H+ + 612 Phosphate + 16 L-Glutamine + 35 L-Glutamate + 612 ADP + 10 L-Methionine + 42 L-Serine + 11 L-Alanine + 32 L-Aspartate + 15 Glycine + 29 L-Asparagine + 17 L-Arginine + 3 L-Tryptophan + 23 L-Phenylalanine + 23 L-Lysine + 18 L-Tyrosine + 23 L-Threonine + L-Cysteine + 65 L-Leucine + 8 L-Histidine + 31 L-Valine + 23 L-Proline + 47 L-Isoleucine  (cytoplasm)

8806. PAS chr3 0475 M8 GLNG Golgi N linked glycosylation I sec Och1p complex (PAS_chr3_0475_GLNG_Golgi_N_linked_glycosylation_I_sec_Och1p_complex)
   GDP-D-mannose + PAS_chr3_0475_M8 → GDP + PAS_chr3_0475_M8_GNG_G1  (Golgi)

8807. PAS chr3 0475 M8 GLNG Golgi N linked glycosylation II sec MPOLI complex (PAS_chr3_0475_GLNG_Golgi_N_linked_glycosylation_II_sec_MPOLI_complex)
   1.8 GDP-D-mannose + PAS_chr3_0475_M8_GNG_G1 → 1.8 GDP + PAS_chr3_0475_M8_GNG_G2  (Golgi)

8808. PAS chr3 0475 M8 GLNG Golgi N linked glycosylation III sec MPoLII complex (PAS_chr3_0475_GLNG_Golgi_N_linked_glycosylation_III_sec_MPoLII_complex)
   6 GDP-D-mannose + PAS_chr3_0475_M8_GNG_G2 → 6 GDP + PAS_chr3_0475_M8_GNG_G3  (Golgi)

8809. PAS chr3 0475 M8 GLNG Golgi N linked glycosylation II sec Mnn2pA complex (PAS_chr3_0475_GLNG_Golgi_N_linked_glycosylation_II_sec_Mnn2pA_complex)
   0.2 GDP-D-mannose + PAS_chr3_0475_M8_GNG_G3 → 0.2 GDP + PAS_chr3_0475_M8_GNG_G4  (Golgi)

8810. PAS_chr3_0475_M8_GNG_G4 Mature (PAS_chr3_0475_Mature)
   PAS_chr3_0475_M8_GNG_G4 → PAS_chr3_0475_M8_GNG_G4_mature  (Golgi)

8811. PAS chr3 0475 M8 GLNG Golgi N linked glycosylation II sec Mnn2pB complex (PAS_chr3_0475_GLNG_Golgi_N_linked_glycosylation_II_sec_Mnn2pB_complex)
   0.2 GDP-D-mannose + PAS_chr3_0475_M8_GNG_G3 → 0.2 GDP + PAS_chr3_0475_M8_GNG_G4  (Golgi)

8812. PAS chr3 0475 M8 GLNG Golgi N linked glycosylation II sec Mnn2pC complex (PAS_chr3_0475_GLNG_Golgi_N_linked_glycosylation_II_sec_Mnn2pC_complex)
   0.2 GDP-D-mannose + PAS_chr3_0475_M8_GNG_G3 → 0.2 GDP + PAS_chr3_0475_M8_GNG_G4  (Golgi)

8813. PAS_chr3_0483_degradation_misfolding_c
   PAS_chr3_0483_misfolding → PAS_chr3_0483_subunit  (cytoplasm)

8814. r_PAS_chr3_0483_subunit_degradation
   582 H2O + 582 ATP + PAS_chr3_0483_subunit → 582 H+ + 582 Phosphate + 19 L-Glutamine + 28 L-Glutamate + 582 ADP + 11 L-Methionine + 25 L-Serine + 13 L-Alanine + 32 L-Aspartate + 33 Glycine + 29 L-Asparagine + 19 L-Arginine + 14 L-Tryptophan + 24 L-Phenylalanine + 20 L-Lysine + 31 L-Tyrosine + 26 L-Threonine + 4 L-Cysteine + 40 L-Leucine + 14 L-Histidine + 22 L-Valine + 18 L-Proline + 27 L-Isoleucine  (cytoplasm)

8815. PAS chr3 0483 M8 GLNG Golgi N linked glycosylation I sec Och1p complex (PAS_chr3_0483_GLNG_Golgi_N_linked_glycosylation_I_sec_Och1p_complex)
   GDP-D-mannose + PAS_chr3_0483_M8 → GDP + PAS_chr3_0483_M8_GNG_G1  (Golgi)

8816. PAS chr3 0483 M8 GLNG Golgi N linked glycosylation II sec MPOLI complex (PAS_chr3_0483_GLNG_Golgi_N_linked_glycosylation_II_sec_MPOLI_complex)
   1.8 GDP-D-mannose + PAS_chr3_0483_M8_GNG_G1 → 1.8 GDP + PAS_chr3_0483_M8_GNG_G2  (Golgi)

8817. PAS chr3 0483 M8 GLNG Golgi N linked glycosylation III sec MPoLII complex (PAS_chr3_0483_GLNG_Golgi_N_linked_glycosylation_III_sec_MPoLII_complex)
   6 GDP-D-mannose + PAS_chr3_0483_M8_GNG_G2 → 6 GDP + PAS_chr3_0483_M8_GNG_G3  (Golgi)

8818. PAS chr3 0483 M8 GLNG Golgi N linked glycosylation II sec Mnn2pA complex (PAS_chr3_0483_GLNG_Golgi_N_linked_glycosylation_II_sec_Mnn2pA_complex)
   0.2 GDP-D-mannose + PAS_chr3_0483_M8_GNG_G3 → 0.2 GDP + PAS_chr3_0483_M8_GNG_G4  (Golgi)

8819. PAS_chr3_0483_M8_GNG_G4 Mature (PAS_chr3_0483_Mature)
   PAS_chr3_0483_M8_GNG_G4 → PAS_chr3_0483_M8_GNG_G4_mature  (Golgi)

8820. PAS chr3 0483 M8 GLNG Golgi N linked glycosylation II sec Mnn2pB complex (PAS_chr3_0483_GLNG_Golgi_N_linked_glycosylation_II_sec_Mnn2pB_complex)
   0.2 GDP-D-mannose + PAS_chr3_0483_M8_GNG_G3 → 0.2 GDP + PAS_chr3_0483_M8_GNG_G4  (Golgi)

8821. PAS chr3 0483 M8 GLNG Golgi N linked glycosylation II sec Mnn2pC complex (PAS_chr3_0483_GLNG_Golgi_N_linked_glycosylation_II_sec_Mnn2pC_complex)
   0.2 GDP-D-mannose + PAS_chr3_0483_M8_GNG_G3 → 0.2 GDP + PAS_chr3_0483_M8_GNG_G4  (Golgi)

8822. PAS_chr3_0515_degradation_misfolding_c
   PAS_chr3_0515_misfolding → PAS_chr3_0515_subunit  (cytoplasm)

8823. r_PAS_chr3_0515_subunit_degradation
   573 H2O + 573 ATP + PAS_chr3_0515_subunit → 573 H+ + 573 Phosphate + 16 L-Glutamine + 30 L-Glutamate + 573 ADP + 16 L-Methionine + 25 L-Serine + 29 L-Alanine + 37 L-Aspartate + 25 Glycine + 20 L-Asparagine + 24 L-Arginine + 13 L-Tryptophan + 22 L-Phenylalanine + 26 L-Lysine + 21 L-Tyrosine + 14 L-Threonine + 34 L-Leucine + 18 L-Histidine + 32 L-Valine + 24 L-Proline + 16 L-Isoleucine  (cytoplasm)

8824. PAS chr3 0515 M8 GLNG Golgi N linked glycosylation I sec Och1p complex (PAS_chr3_0515_GLNG_Golgi_N_linked_glycosylation_I_sec_Och1p_complex)
   GDP-D-mannose + PAS_chr3_0515_M8 → GDP + PAS_chr3_0515_M8_GNG_G1  (Golgi)

8825. PAS chr3 0515 M8 GLNG Golgi N linked glycosylation II sec MPOLI complex (PAS_chr3_0515_GLNG_Golgi_N_linked_glycosylation_II_sec_MPOLI_complex)
   1.8 GDP-D-mannose + PAS_chr3_0515_M8_GNG_G1 → 1.8 GDP + PAS_chr3_0515_M8_GNG_G2  (Golgi)

8826. PAS chr3 0515 M8 GLNG Golgi N linked glycosylation III sec MPoLII complex (PAS_chr3_0515_GLNG_Golgi_N_linked_glycosylation_III_sec_MPoLII_complex)
   6 GDP-D-mannose + PAS_chr3_0515_M8_GNG_G2 → 6 GDP + PAS_chr3_0515_M8_GNG_G3  (Golgi)

8827. PAS chr3 0515 M8 GLNG Golgi N linked glycosylation II sec Mnn2pA complex (PAS_chr3_0515_GLNG_Golgi_N_linked_glycosylation_II_sec_Mnn2pA_complex)
   0.2 GDP-D-mannose + PAS_chr3_0515_M8_GNG_G3 → 0.2 GDP + PAS_chr3_0515_M8_GNG_G4  (Golgi)

8828. PAS_chr3_0515_M8_GNG_G4 Mature (PAS_chr3_0515_Mature)
   PAS_chr3_0515_M8_GNG_G4 → PAS_chr3_0515_M8_GNG_G4_mature  (Golgi)

8829. PAS chr3 0515 M8 GLNG Golgi N linked glycosylation II sec Mnn2pB complex (PAS_chr3_0515_GLNG_Golgi_N_linked_glycosylation_II_sec_Mnn2pB_complex)
   0.2 GDP-D-mannose + PAS_chr3_0515_M8_GNG_G3 → 0.2 GDP + PAS_chr3_0515_M8_GNG_G4  (Golgi)

8830. PAS chr3 0515 M8 GLNG Golgi N linked glycosylation II sec Mnn2pC complex (PAS_chr3_0515_GLNG_Golgi_N_linked_glycosylation_II_sec_Mnn2pC_complex)
   0.2 GDP-D-mannose + PAS_chr3_0515_M8_GNG_G3 → 0.2 GDP + PAS_chr3_0515_M8_GNG_G4  (Golgi)

8831. PAS_chr3_0538 folding into n (PAS_chr3_0538_folding_n)
   PAS_chr3_0538_peptide → PAS_chr3_0538_folding  (nucleus)

8832. PAS_chr3_0538 Misfolding (PAS_chr3_0538_misfold_n)
   PAS_chr3_0538_folding → PAS_chr3_0538_misfolding  (nucleus)

8833. PAS_chr3_0538 Misfolding (PAS_chr3_0538_degradation_misfolding_n)
   PAS_chr3_0538_misfolding → PAS_chr3_0538_subunit  (nucleus)

8834. PAS chr3 0685 ERAD misfold sec Kar2p complex (PAS_chr3_0685_misfold_ERAD_sec_Kar2p_complex)
   5 ATP + 5 H2O + PAS_chr3_0685 → 5 ADP + 5 Phosphate + 5 H+ + PAS_chr3_0685_misf  (endoplasmic reticulum)